Cell Envelope Biosynthesis in an organism or community that the file does not name
Subsystem of YT_bin_6_pep (JianfengLiu1/Biohydrogen_GEMs_iMeta), a genome-scale metabolic model of an organism or community that the file does not name. It holds 35 reactions and 15 genes.
The model file names no subsystems; reactions are grouped by the subsystem or pathway that their identifiers have in BiGG, VMH, KEGG or MetaCyc, so a group may be only a fragment of its pathway.

- 2 D-Alanine + ATP <-> ADP + D-Alanyl-D-alanine + H+ + Phosphate in the cytosol. D-alanine-D-alanine ligase (reversible) (EC 6.3.2.4), encoded by YT_bin_6_GM000436.
- D-Alanyl-D-alanine + ATP + UDP-N-acetylmuramoyl-L-alanyl-D-gamma-glutamyl-meso-2,6-diaminopimelate -> ADP + H+ + Phosphate + UDP-N-acetylmuramoyl-L-alanyl-D-glutamyl-meso-2,6-diaminopimeloyl-D-alanyl-D-alanine in the cytosol. UDP-N-acetylmuramoyl-L-alanyl-D-glutamyl-meso-2,6-diaminopimeloyl-D-alanyl-D-alanine synthetase (EC 6.3.2.10), encoded by YT_bin_6_GM001349.
- Undecaprenyl phosphate + UDP-N-acetylmuramoyl-L-alanyl-D-glutamyl-meso-2,6-diaminopimeloyl-D-alanyl-D-alanine -> Undecaprenyl-diphospho-N-acetylmuramoyl-L-alanyl-D-glutamyl-meso-2,6-diaminopimeloyl-D-alanyl-D-alanine + UMP in the cytosol. Phospho-N-acetylmuramoyl-pentapeptide-transferase (meso-2,6-diaminopimelate) (EC 2.7.8.13), no gene assigned.
- UDP-N-acetyl-D-glucosamine + Undecaprenyl-diphospho-N-acetylmuramoyl-L-alanyl-D-glutamyl-meso-2,6-diaminopimeloyl-D-alanyl-D-alanine -> H+ + Undecaprenyl-diphospho-N-acetylmuramoyl-(N-acetylglucosamine)-L-ala-D-glu-meso-2,6-diaminopimeloyl-D-ala-D-ala + UDP in the cytosol. UDP-N-acetylglucosamine-N-acetylmuramyl-(pentapeptide)pyrophosphoryl-undecaprenol N-acetylglucosamine transferase (EC 2.4.1.227), encoded by YT_bin_6_GM001351.
- ATP [cytosol] + CoA [cytosol] + Dodecanoate (n-C12:0) [periplasm] + H+ [periplasm] -> AMP [cytosol] + Dodecanoyl-CoA (n-C12:0CoA) [cytosol] + H+ [cytosol] + Diphosphate [cytosol]. Fatty-acid-CoA ligase (dodecanoate transport via vectoral Co-A coupling), encoded by YT_bin_6_GM001283.
- Dodecanoyl-CoA (n-C12:0CoA) + H2O -> CoA + Dodecanoate (n-C12:0) + H+ in the cytosol. Fatty-acid-CoA thioesterase (dodecanoate) (EC 3.1.2.2), no gene assigned.
- Acyl carrier protein + ATP + Dodecanoate (n-C12:0) -> AMP + Dodecanoyl-ACP (n-C12:0ACP) + Diphosphate in the cytosol. Acyl-[acyl-carrier-protein] synthetase  (n-C12:0) (EC 6.2.1.), encoded by YT_bin_6_GM001225.
- ATP [cytosol] + CoA [cytosol] + H+ [periplasm] + Tetradecanoate (n-C14:0) [periplasm] -> AMP [cytosol] + H+ [cytosol] + Diphosphate [cytosol] + Tetradecanoyl-CoA (n-C14:0CoA) [cytosol]. Fatty-acid-CoA ligase (tetradecanoate transport via vectoral Co-A coupling), encoded by YT_bin_6_GM001283.
- H2O + Tetradecanoyl-CoA (n-C14:0CoA) -> CoA + H+ + Tetradecanoate (n-C14:0) in the cytosol. Fatty-acid-CoA thioesterase (tetradecanoate) (EC 3.1.2.2), no gene assigned.
- ATP [cytosol] + CoA [cytosol] + H+ [periplasm] + Tetradecenoate (n-C14:1) [periplasm] -> AMP [cytosol] + H+ [cytosol] + Diphosphate [cytosol] + Tetradecenoyl-CoA (n-C14:1CoA) [cytosol]. Fatty-acid-CoA ligase (tetradecenoate transport via vectoral Co-A coupling), encoded by YT_bin_6_GM001283.
- H2O + Tetradecenoyl-CoA (n-C14:1CoA) -> CoA + H+ + Tetradecenoate (n-C14:1) in the cytosol. Fatty-acid-CoA thioesterase (tetradecenoate), no gene assigned.
- Acyl carrier protein + ATP + Tetradecenoate (n-C14:1) -> AMP + Diphosphate + Cis-tetradec-7-enoyl-[acyl-carrier protein] (n-C14:1) in the cytosol. Acyl-[acyl-carrier-protein] synthetase  (n-C14:1) (EC 6.2.1.20), encoded by YT_bin_6_GM001225.
- H2O + Cis-tetradec-7-enoyl-[acyl-carrier protein] (n-C14:1) -> Acyl carrier protein + H+ + Tetradecenoate (n-C14:1) in the cytosol. Fatty-acyl-ACP hydrolase (EC 3.1.2.14), no gene assigned.
- Acyl carrier protein + ATP + Hexadecenoate (n-C16:1) -> AMP + Cis-hexadec-9-enoyl-[acyl-carrier protein] (n-C16:1) + Diphosphate in the cytosol. Acyl-[acyl-carrier-protein] synthetase  (n-C16:1), encoded by YT_bin_6_GM001225.
- ATP [cytosol] + CoA [cytosol] + H+ [periplasm] + Hexadecanoate (n-C16:0) [periplasm] -> AMP [cytosol] + H+ [cytosol] + Palmitoyl-CoA (n-C16:0CoA) [cytosol] + Diphosphate [cytosol]. Fatty-acid-CoA ligase (hexadecanoate transport via vectoral Co-A coupling), encoded by YT_bin_6_GM001283.
- H2O + Palmitoyl-CoA (n-C16:0CoA) -> CoA + H+ + Hexadecanoate (n-C16:0) in the cytosol. Fatty-acid-CoA thioesterase (hexadecanoate) (EC 3.1.2.2, 3.1.2.22), no gene assigned.
- ATP [cytosol] + CoA [cytosol] + H+ [periplasm] + Hexadecenoate (n-C16:1) [periplasm] -> AMP [cytosol] + H+ [cytosol] + Hexadecenoyl-CoA (n-C16:1CoA) [cytosol] + Diphosphate [cytosol]. Fatty-acid-CoA ligase (hexadecenoate transport via vectoral Co-A coupling), encoded by YT_bin_6_GM001283.
- H2O + Hexadecenoyl-CoA (n-C16:1CoA) -> CoA + H+ + Hexadecenoate (n-C16:1) in the cytosol. Fatty-acid-CoA thioesterase (hexadecenoate), no gene assigned.
- ATP [cytosol] + CoA [cytosol] + H+ [periplasm] + Octadecanoate (n-C18:0) [periplasm] -> AMP [cytosol] + H+ [cytosol] + Diphosphate [cytosol] + Stearoyl-CoA (n-C18:0CoA) [cytosol]. Fatty-acid-CoA ligase (octadecanoate transport via vectoral Co-A coupling), encoded by YT_bin_6_GM001283.
- ATP [cytosol] + CoA [cytosol] + H+ [periplasm] + Octadecenoate (n-C18:1) [periplasm] -> AMP [cytosol] + H+ [cytosol] + Octadecenoyl-CoA (n-C18:1CoA) [cytosol] + Diphosphate [cytosol]. Fatty-acid-CoA ligase (octadecenoate transport via vectoral Co-A coupling), encoded by YT_bin_6_GM001283.
- H2O + Octadecenoyl-CoA (n-C18:1CoA) -> CoA + H+ + Octadecenoate (n-C18:1) in the cytosol. Fatty-acid-CoA thioesterase (octadecenoate), no gene assigned.
- ATP [cytosol] + CoA [cytosol] + H+ [periplasm] + Hexanoate (n-C6:0) [periplasm] -> AMP [cytosol] + H+ [cytosol] + Hexanoyl-CoA (n-C6:0CoA) [cytosol] + Diphosphate [cytosol]. Fatty-acid-CoA ligase (hexanoate transport via vectoral Co-A coupling), encoded by YT_bin_6_GM001283.
- ATP [cytosol] + CoA [cytosol] + H+ [periplasm] + Octanoate (n-C8:0) [periplasm] -> AMP [cytosol] + H+ [cytosol] + Octanoyl-CoA (n-C8:0CoA) [cytosol] + Diphosphate [cytosol]. Fatty-acid-CoA ligase (octanoate transport via vectoral Co-A coupling), encoded by YT_bin_6_GM001283.
- Acetyl-CoA + D-Glucosamine 1-phosphate -> N-Acetyl-D-glucosamine 1-phosphate + CoA + H+ in the cytosol. Glucosamine-1-phosphate N-acetyltransferase (EC 2.3.1.157, 2.3.1.4), encoded by YT_bin_6_GM001144.
- N-Acetyl-D-glucosamine 1-phosphate + H+ + UTP -> Diphosphate + UDP-N-acetyl-D-glucosamine in the cytosol. UDP-N-acetylglucosamine diphosphorylase (EC 2.7.7.23), encoded by YT_bin_6_GM001144.
- Phosphoenolpyruvate + UDP-N-acetyl-D-glucosamine -> Phosphate + UDP-N-acetyl-3-O-(1-carboxyvinyl)-D-glucosamine in the cytosol. UDP-N-acetylglucosamine 1-carboxyvinyltransferase (EC 2.5.1.7), encoded by YT_bin_6_GM000327.
- H+ + NADPH + UDP-N-acetyl-3-O-(1-carboxyvinyl)-D-glucosamine -> NADP+ + UDP-N-acetylmuramate in the cytosol. UDP-N-acetylenolpyruvoylglucosamine reductase (EC 1.3.1.98), encoded by YT_bin_6_GM000341.
- L-Alanine + ATP + UDP-N-acetylmuramate -> ADP + H+ + Phosphate + UDP-N-acetylmuramoyl-L-alanine in the cytosol. UDP-N-acetylmuramoyl-L-alanine synthetase (EC 6.3.2.8), encoded by YT_bin_6_GM000635.
- ATP + D-Glutamate + UDP-N-acetylmuramoyl-L-alanine -> ADP + H+ + Phosphate + UDP-N-acetylmuramoyl-L-alanyl-D-glutamate in the cytosol. UDP-N-acetylmuramoyl-L-alanyl-D-glutamate synthetase (EC 6.3.2.9), encoded by YT_bin_6_GM000031.
- Meso-2,6-Diaminoheptanedioate + ATP + UDP-N-acetylmuramoyl-L-alanyl-D-glutamate -> ADP + H+ + Phosphate + UDP-N-acetylmuramoyl-L-alanyl-D-gamma-glutamyl-meso-2,6-diaminopimelate in the cytosol. UDP-N-acetylmuramoyl-L-alanyl-D-glutamyl-meso-2,6-diaminopimelate synthetase (EC 6.3.2.13), encoded by YT_bin_6_GM001348.
- D-Fructose 6-phosphate + L-Glutamine -> D-Glucosamine 6-phosphate + L-Glutamate in the cytosol. Glutamine-fructose-6-phosphate transaminase (EC 2.6.1.16), encoded by YT_bin_6_GM000795.
- D-Glucosamine 1-phosphate <-> D-Glucosamine 6-phosphate in the cytosol. Phosphoglucosamine mutase (EC 5.4.2.10), encoded by YT_bin_6_GM000793.
- D-Glutamate <-> L-Glutamate in the cytosol. Glutamate racemase (EC 5.1.1.3), encoded by YT_bin_6_GM000263.
- H2O + Undecaprenyl diphosphate -> H+ + Phosphate + Undecaprenyl phosphate in the cytosol. Undecaprenyl-diphosphatase, encoded by YT_bin_6_GM000787.
- Undecaprenyl phosphate [extracellular space] -> Undecaprenyl phosphate [cytosol]. Undecaprenyl phosphate transport (external to cytoplasm), no gene assigned.